SRR9222178.asm1 (Gibbons-Lab/2021_microbiome_course_data): Cell Wall/Membrane/Envelope Metabolism
Organism: an organism or community that the file does not name
4 reactions and 4 genes.
The model file names no subsystems; reactions are grouped by the subsystem or pathway that their identifiers have in BiGG, VMH, KEGG or MetaCyc, so a group may be only a fragment of its pathway.

- H2O + 1D-myo-Inositol 1-phosphate -> Myo-Inositol + Phosphate in the cytosol. Myo-inositol 1-phosphatase, encoded by k141_120_7.
- N-Acetyl-D-glucosamine 1-phosphate + UTP + H+ -> Diphosphate + UDP-N-acetyl-D-glucosamine in the cytosol. UDP-N-acetylglucosamine diphosphorylase, encoded by k141_184_48.
- Phosphoenolpyruvate + UDP-N-acetyl-D-glucosamine -> Phosphate + UDP-N-acetyl-3-O-(1-carboxyvinyl)-D-glucosamine in the cytosol. UDP-N-acetylglucosamine 1-carboxyvinyltransferase, encoded by k141_135_41.
- Undecaprenyl-diphospho-N-acetylmuramoyl-L-alanyl-gamma-D-glutamyl-L-lysyl-D-alanyl-D-alanine + UDP-N-acetyl-D-glucosamine <-> Undecaprenyl-diphospho-N-acetylmuramoyl-(N-acetylglucosamine)-L-alanyl-gamma-D-glutamyl-L-lysyl-D-alanyl-D-alanine + UDP + H+ in the cytosol. UDP-N-acetylglucosamine-N-acetylmuramyl-(pentapeptide)pyrophosphoryl-undecaprenol N-acetylglucosamine transferase, encoded by k141_178_28.